Reactions with no subsystem in Firmicutes bacterium CAG:94 (metagenomic species pangenome msp_0467) (part 2 of 2)
Subsystem of Gut microbiome atlas model msp_0467, a genome-scale metabolic model of Firmicutes bacterium CAG:94 (metagenomic species pangenome msp_0467). It holds 362 reactions.

175. Glycodeoxycholate amidohydrolase (rxn03094), EC 3.5.1.24
   H2O + Glycodeoxycholate <-> Glycine + Deoxycholate  (cytosol)

176. Taurodeoxycholate amidohydrolase (rxn03095), EC 3.5.1.24
   H2O + Taurodeoxycholate <-> Taurine + Deoxycholate  (cytosol)

177. ATP:L-methione S-adenosyltransferase (rxn03264), EC 2.5.1.6
   H2O + ATP + Selenomethionine <-> Phosphate + PPi + Se-Adenosylselenomethionine  (cytosol)

178. rxn03282, EC 1.1.1.1
   NAD + 5beta-Cholestane-3alpha,7alpha,26-triol <-> NADH + H+ + 3alpha,7alpha-Dihydroxy-5beta-cholestan-26-al  (cytosol)

179. Se-Adenosylselenohomocysteine hydrolase (rxn03378), EC 3.3.1.1
   H2O + Se-Adenosylselenohomocysteine <-> Adenosine + Selenohomocysteine  (cytosol)

180. Bilirubin beta-diglucuronide glucuronosohydrolase (rxn03387), EC 3.2.1.31
   2 H2O + 4 H+ + Bilirubin-bisglucuronoside -> 2 Glucuronate + D-Urobilinogen  (cytosol)

181. Bilirubin beta-diglucuronide glucuronosohydrolase (rxn11641), EC 1.-.-.-, 3.2.1.31
   2 H2O + 6 H+ + Bilirubin-bisglucuronoside + Donor <-> 2 Glucuronate + D-Urobilinogen + Oxidized donor  (cytosol)

182. Undecaprenyl-diphospho-N-acetylmuramoyl-(N-acetylglucosamine)- (rxn03409), EC 6.3.1.2
   ATP + NH3 + Undecaprenyl-diphospho-N-acetylmuramoyl--N-acetylglucosamine-L-ala-D-glu-meso-2-6-diaminopimeloyl-D-ala-D-ala -> ADP + Phosphate + H+ + Undecaprenyl-diphospho-N-acetylmuramoyl-(N-acetylglucosamine)-L-alanyl-D-glutaminyl-meso-2,6-diaminopimeloyl-D-alanyl-D-alanine  (cytosol)

183. Gal-beta1->3GalNAc-beta1->4Gal-beta1->4Glc-beta1->1'Cer (rxn03462), EC 3.2.1.23
   H2O + GA1 -> Galactose + GA2  (cytosol)

184. beta-D-Galactosyl-1,4-beta-D-glucosylceramide (rxn02495), EC 3.2.1.52
   H2O + GA2 -> N-Acetyl-D-chondrosamine + LacCer  (cytosol)

185. Acylneuraminyl hydrolase (rxn03465), EC 3.2.1.18
   H2O + GQ1 -> Neu5Ac + GT1b  (cytosol)

186. rxn03467, EC 3.2.1.18
   H2O + GT1b -> Neu5Ac + GD1b  (cytosol)

187. rxn03548, EC 1.1.1.1
   trans-3-Chloro-2-propene-1-ol -> 2 H+ + 3-Chloroallyl aldehyde  (cytosol)

188. rxn03549, EC 1.1.1.1
   cis-3-Chloro-2-propene-1-ol -> 2 H+ + 3-Chloroallyl aldehyde  (cytosol)

189. trans-hexaprenyltranstransferase (rxn03891), EC 2.5.1.30
   Isopentenyldiphosphate + all-trans-Hexaprenyl diphosphate -> PPi + all-trans-Heptaprenyl diphosphate  (cytosol)

190. rxn12008, EC 2.5.1.-
   Isopentenyldiphosphate + all-trans-Heptaprenyl diphosphate -> PPi + Farnesylfarnesylgeraniol  (cytosol)

191. (E)-octaprenyl-diphosphate:isopentenyl-diphosphate (rxn05028), EC 2.5.1.11
   Isopentenyldiphosphate + Farnesylfarnesylgeraniol -> PPi + Solanesyl diphosphate  (cytosol)

192. (E)-nonaprenyl-diphosphate:isopentenyl-diphosphatenonaprenyltranstransferase (rxn14012), EC 2.5.1.-
   Isopentenyldiphosphate + Solanesyl diphosphate -> PPi + all trans Decaprenyl diphosphate  (cytosol)

193. di-trans,poly-cis-decaprenyl-diphosphate:isopentenyl-diphosphate (rxn05030), EC 2.5.1.31
   Isopentenyldiphosphate + all trans Decaprenyl diphosphate -> PPi + Bactoprenyl diphosphate  (cytosol)

194. murein polymerizing transglycosylase 2 (three linked units) (rxn08958)
   Undecaprenyl-diphospho-N-acetylmuramoyl--N-acetylglucosamine-L-ala-D-glu-meso-2-6-diaminopimeloyl-D-ala-D-ala + two linked disacharide pentapeptide murein units (uncrosslinked, middle of chain) <-> Bactoprenyl diphosphate + three linked disacharide pentapeptide murein units (uncrosslinked, middle of chain)  (cytosol)

195. murein crosslinking transpeptidase 1A:(A2pm->D-ala) (periplasm) (rxn08889)
   three linked disacharide pentapeptide murein units (uncrosslinked, middle of chain) <-> 2 D-Alanine + three disacharide linked murein units (pentapeptide crosslinked tetrapeptide (A2pm->D-ala) tetrapeptide corsslinked tetrapeptide (A2pm->D-ala)) (middle of chain)  (cytosol)

196. murein D,D-carboxypeptidase (murein5px4p) (periplasm) (rxn08890), EC 3.4.16.4
   H2O + two disacharide linked murein units, pentapeptide crosslinked tetrapeptide (A2pm->D-ala) (middle of chain) <-> D-Alanine + two disacharide linked murein units, tetrapeptide corsslinked tetrapeptide (A2pm->D-ala) (middle of chain)  (cytosol)

197. murein D,D-carboxypeptidase (murein5px4px4p) (periplasm) (rxn08891), EC 3.4.16.4
   H2O + three disacharide linked murein units (pentapeptide crosslinked tetrapeptide (A2pm->D-ala) tetrapeptide corsslinked tetrapeptide (A2pm->D-ala)) (middle of chain) <-> D-Alanine + three disacharide linked murein units (tetrapeptide crosslinked tetrapeptide (A2pm->D-ala) & tetrapeptide corsslinked tetrapeptide (A2pm->D-ala)) (middle of chain)  (cytosol)

198. murein D,D-carboxypeptidase (murein5p5p) (periplasm) (rxn08892), EC 3.4.16.4
   H2O + two linked disacharide pentapeptide murein units (uncrosslinked, middle of chain) <-> D-Alanine + two linked disacharide pentapeptide and tetrapeptide murein units (uncrosslinked, middle of chain)  (cytosol)

199. murein D,D-carboxypeptidase (murein5p4p) (periplasm) (rxn08893), EC 3.4.16.4
   H2O + two linked disacharide pentapeptide and tetrapeptide murein units (uncrosslinked, middle of chain) <-> D-Alanine + two linked disacharide tetrapeptide murein units (uncrosslinked, middle of chain)  (cytosol)

200. murein D,D-carboxypeptidase (murein5p3p) (periplasm) (rxn08894), EC 3.4.16.4
   H2O + two linked disacharide pentapeptide and tripeptide murein units (uncrosslinked, middle of chain) <-> D-Alanine + two linked disacharide tetrapeptide and tripeptide murein units (uncrosslinked, middle of chain)  (cytosol)

201. murein L,D-carboxypeptidase (murein4p3p) (periplasm) (rxn08929), EC 3.4.17.13
   H2O + two linked disacharide tetrapeptide and tripeptide murein units (uncrosslinked, middle of chain) <-> D-Alanine + two linked disacharide tripeptide murein units (uncrosslinked, middle of chain)  (cytosol)

202. murein D,D-endopeptidase (murein5px4p) (periplasm) (rxn08897)
   H2O + two disacharide linked murein units, pentapeptide crosslinked tetrapeptide (A2pm->D-ala) (middle of chain) <-> two linked disacharide pentapeptide and tetrapeptide murein units (uncrosslinked, middle of chain)  (cytosol)

203. (R)-2-Hydroxyacid:NADP+ oxidoreductase (rxn03964), EC 1.1.1.272
   NADP + (S)-3-Sulfolactate <-> NADPH + H+ + 3-Sulfopyruvate  (cytosol)

204. L-iditol:NAD+ 2-oxidoreductase (rxn04943), EC 1.1.1.14
   NADH + H+ + L-Sorbose -> NAD + L-Iditol  (cytosol)

205. 5'-ribonucleotide phosphohydrolase (rxn05050), EC 3.1.3.5
   H2O + 5'-Ribonucleotide -> Phosphate + H+ + Ribonucleoside  (cytosol)

206. FACOAL140(ISO) (rxn05247), EC 6.2.1.3
   ATP + CoA + H+ + fa1 -> PPi + AMP + fa1coa  (cytosol)

207. FACOAL150(anteiso) (rxn05248), EC 6.2.1.3
   ATP + CoA + H+ + fa4 -> PPi + AMP + fa4coa  (cytosol)

208. FACOAL150(ISO) (rxn05249), EC 6.2.1.3
   ATP + CoA + H+ + fa3 -> PPi + AMP + fa3coa  (cytosol)

209. FACOAL160(ISO) (rxn05250), EC 6.2.1.3
   ATP + CoA + H+ + fa6 -> PPi + AMP + fa6coa  (cytosol)

210. FACOAL170(anteiso) (rxn05251), EC 6.2.1.3
   ATP + CoA + H+ + fa12 -> PPi + AMP + fa12coa  (cytosol)

211. FACOAL170(ISO) (rxn05252), EC 6.2.1.3
   ATP + CoA + H+ + fa11 -> PPi + AMP + fa11coa  (cytosol)

212. cysteine synthase (Thiosulfate) (rxn05733), EC 4.2.99.8, 2.5.1.47, 2.5.1.49
   H2S2O3 + O-Acetyl-L-serine + trdrd -> Acetate + Sulfite + L-Cysteine + trdox  (cytosol)

213. Chloride:hydrogen-peroxide oxidoreductase (rxn05762), EC 1.11.1.10
   H2O2 + 2 Cl- + 2 RH <-> 2 H2O + 2 RCl  (cytosol)

214. chloride:hydrogen-peroxide oxidoreductase (rxn13963), EC 1.11.1.10
   H2O2 + Cl- + RH <-> 2 H2O + RCl  (cytosol)

215. Acyl-CoA hydrolase (rxn05824), EC 3.1.2.18, 3.1.2.19, 3.1.2.20
   H2O + Acyl-CoA -> CoA + Carboxylic acid + H+  (cytosol)

216. Secondary_alcohol:NAD+ oxidoreductase (rxn05872), EC 1.1.1.1
   NADH + H+ + Ketone -> NAD + Secondary alcohol  (cytosol)

217. primary_alcohol:NADP+ oxidoreductase (rxn05873), EC 1.1.1.2, 1.1.1.71
   NADPH + H+ + RCHO -> NADP + 1-Alcohol  (cytosol)

218. Orthophosphoric-monoester phosphohydrolase (alkaline optimum) (rxn05874), EC 3.1.3.1, 3.1.3.2
   H2O + Phosphate monoester -> Phosphate + Alcohol + H+  (cytosol)

219. Dethiobiotin:sulfur sulfurtransferase (rxn05927), EC 2.8.1.6
   2 S-Adenosyl-L-methionine + S + Dethiobiotin -> 2 L-Methionine + BIOT + 2 5'-Deoxyadenosine  (cytosol)

220. L-Histidinal:NAD+ oxidoreductase (rxn05934), EC 1.1.1.23
   2 NADH + H+ + L-Histidine -> H2O + 2 NAD + L-Histidinal  (cytosol)

221. (S)-2-Hydroxy-acid:oxygen 2-oxidoreductase (rxn05979), EC 1.1.3.15
   O2 + (S)-2-Hydroxyacid -> H2O2 + 2-Oxo acid  (cytosol)

222. rxn05778, EC 1.4.1.1, 1.4.1.2, 1.4.1.3, 1.4.1.4, 1.4.1.5, 1.4.1.7, 1.4.1.8, 1.4.1.9, 1.4.1.10, 1.4.1.12, 1.4.1.15, 1.4.1.19, 1.4.1.20
   NADH + NH3 + 2-Oxo acid -> H2O + NAD + alpha-Amino acid  (cytosol)

223. rxn05779, EC 1.4.1.1, 1.4.1.2, 1.4.1.3, 1.4.1.4, 1.4.1.5, 1.4.1.7, 1.4.1.8, 1.4.1.9, 1.4.1.10, 1.4.1.12, 1.4.1.15, 1.4.1.19, 1.4.1.20
   NADPH + NH3 + 2-Oxo acid -> H2O + NADP + alpha-Amino acid  (cytosol)

224. triacylglycerol acylhydrolase (rxn05990), EC 3.1.1.3, 3.1.1.34, 3.1.1.79
   H2O + Triglyceride -> Carboxylic acid + H+ + 1,2-Diacyl-sn-glycerol  (cytosol)

225. 1,2-Diacyl-sn-glycerol acylhydrolase (rxn06218), EC 3.1.1.3
   H2O + 1,2-Diacyl-sn-glycerol -> Carboxylic acid + H+ + 2-Glyceride  (cytosol)

226. acyl-[acyl-carrier-protein]:NAD+ oxidoreductase (rxn05994), EC 1.3.1.9
   NADH + H+ + trans-2,3-Dehydroacyl-[acyl-carrier protein] -> NAD + Acyl-[acyl-carrier protein]  (cytosol)

227. NADH:ubiquinone oxidoreductase (rxn06108), EC 1.6.5.3
   NADH + H+ + Q -> NAD + QH2  (cytosol)

228. UDP-N-acetyl-D-glucosamine:phosphatidylinositol (rxn06209), EC 2.4.1.198
   UDP-N-acetylglucosamine + 1-Phosphatidyl-myo-inositol <-> UDP + N-Acetyl-D-glucosaminylphosphatidylinositol  (cytosol)

229. rxn06285, EC 2.1.1.72
   S-Adenosyl-L-methionine + DNA adenine -> S-Adenosyl-homocysteine + H+ + DNA 6-methylaminopurine  (cytosol)

230. uroporphyrinogen methyltransferase (rxn09557), EC 2.1.1.107
   2 S-Adenosyl-L-methionine + UroporphyrinogenIII <-> 2 S-Adenosyl-homocysteine + 4 H+ + Sirohydrochlorin  (cytosol)

231. sirohydrochlorin ferrochelatase (rxn12221)
   Fe2+ + Sirohydrochlorin <-> 2 H+ + Siroheme  (cytosol)

232. tRNA-uridine uracilmutase (rxn06298), EC 5.4.99.12
   tRNA uridine -> tRNA pseudouridine  (cytosol)

233. alpha-L-fucoside fucohydrolase (rxn06328), EC 3.2.1.51
   H2O + alpha-L-Fucoside -> Alcohol + L-Fucose  (cytosol)

234. ADP-D-ribosyl-[dinitrogen reductase] ADPribosylhydrolase (rxn06381), EC 3.2.2.24
   H2O + ADP-D-ribosyl-[dinitrogen reductase] <-> ADP-D-ribose + [Dinitrogen reductase]  (cytosol)

235. rxn06394, EC 3.2.1.18
   H2O + GM3 -> Neu5Ac + LacCer  (cytosol)

236. 5,10-Methylenetetrahydrofolate:tRNA-UpsiC (rxn06459), EC 2.1.1.74
   5-10-Methylenetetrahydrofolate + FADH2 + tRNA UpsiC -> FAD + Tetrahydrofolate + tRNA TpsiC  (cytosol)

237. tRNA-guanine:queuine tRNA-ribosyltransferase (rxn06485), EC 2.4.2.29
   Base Q + tRNA guanine -> H+ + Guanine + tRNA queuine  (cytosol)

238. (S)-2-haloacid halidohydrolase (rxn06500), EC 3.8.1.2, 3.8.1.10
   H2O + (S)-2-Haloacid <-> 2 H+ + Halide + (R)-2-Hydroxyacid  (cytosol)

239. Monocarboxylic acid amide amidohydrolase (rxn06522), EC 3.5.1.4
   H2O + Monocarboxylic acid amide -> NH3 + Carboxylic acid  (cytosol)

240. S-(2-Hydroxyacyl)glutathione hydrolase (rxn06584), EC 3.1.2.6
   H2O + S-(2-Hydroxyacyl)glutathione -> GSH + 2-Hydroxy carboxylate  (cytosol)

241. arsenate reductase (rxn08171), EC 1.20.4.1
   2 GSH + 2 H+ + Arsenate <-> H2O + Oxidized glutathione + Arsenite  (cytosol)

242. Oligoglycosylglucosylceramide glycohydrolase (rxn06594), EC 3.2.1.123
   H2O + Oligoglycosylglucosylceramide <-> Ceramide + Oligoglycosylglucose  (cytosol)

243. Aminoacyl-tRNA aminoacylhydrolase (rxn06624), EC 3.1.1.29
   H2O + N-Substituted aminoacyl-tRNA -> H+ + tRNA + N-Substituted amino acid  (cytosol)

244. 2'-Deoxyribonucleoside triphosphate:oxydized-thioredoxin (rxn06648), EC 1.17.4.2
   Ribonucleoside triphosphate + trdrd -> H2O + 2'-Deoxyribonucleoside triphosphate + trdox  (cytosol)

245. Digalactosyl-diacylglycerol galactohydrolase (rxn06701), EC 3.2.1.22
   H2O + DGDG -> Galactose + MGDG  (cytosol)

246. rxn06760, EC 3.2.1.18
   H2O + GD1a -> Neu5Ac + GM1  (cytosol)

247. D-Galactosyl-N-acetyl-D-galactosaminyl-(N-acetylneuraminyl)-D- (rxn06751), EC 3.2.1.23
   H2O + GM1 -> Galactose + GM2  (cytosol)

248. rxn06752, EC 3.2.1.18
   H2O + GM2 -> Neu5Ac + GA2  (cytosol)

249. Cyanoglycoside glucohydrolase (rxn06823), EC 3.2.1.21
   H2O + Cyanoglycoside -> D-Glucose + Cyanohydrin  (cytosol)

250. rxn06889, EC 1.1.1.1
   cis-3-Chloro-2-propene-1-ol -> 2 H+ + cis-3-Chloroallyl aldehyde  (cytosol)

251. Formyl-L-methionyl peptide amidohydrolase (rxn06947), EC 3.5.1.88
   H2O + Formyl-L-methionyl peptide <-> Formate + H+ + Methionyl peptide  (cytosol)

252. rubredoxin:superoxide oxidoreductase (rxn06958), EC 1.15.1.2
   2 H+ + O2- + Reduced rubredoxin <-> H2O2 + Oxidized rubredoxin  (cytosol)

253. rxn07056, EC 3.5.1.1, 3.5.1.2, 3.5.1.3, 3.5.1.4, 3.5.1.5, 3.5.1.6, 3.5.1.12, 3.5.1.19, 3.5.1.20, 3.5.1.29, 3.5.1.30, 3.5.1.35, 3.5.1.38, 3.5.1.42, 3.5.1.43, 3.5.1.44
   H2O + Amide -> NH3 + Carboxylic acid  (cytosol)

254. alpha-D-glucuronate:N-acetyl-beta-D-galactosaminyl-(1->4)-beta-D- (rxn07241), EC 2.4.1.226
   UDPglucuronate + N-Acetyl-beta-D-galactosaminyl-(1->4)-beta-D- glucuronosylproteoglycan <-> UDP + beta-D-Glucuronosyl-(1->3)-N-acetyl-beta-D-galactosaminyl-(1->4)- beta-D-glucuronosylproteoglycan  (cytosol)

255. NADH:quinone oxidoreductase (rxn07251), EC 1.6.5.2
   NADH + H+ + Chinone -> NAD + Quinol  (cytosol)

256. 3-oxoacyl-[acyl-carrier-protein] reductase (n-C12:1) (rxn07987), EC 1.1.1.100
   NADPH + H+ + 3-oxo-cis-dodec-5-enoyl-[acyl-carrier protein] -> NADP + (R)-3-hydroxy-cis-dodec-5-enoyl-[acyl-carrier protein]  (cytosol)

257. 3-oxoacyl-[acyl-carrier-protein] reductase (n-C14:1) (rxn07989), EC 1.1.1.100
   NADPH + H+ + 3-oxo-cis-myristol-7-eoyl-[acyl-carrier protein] -> NADP + (R)-3-hydroxy-cis-myristol-7-eoyl-[acyl-carrier protein]  (cytosol)

258. 3-oxoacyl-[acyl-carrier-protein] reductase (n-C16:1) (rxn07991), EC 1.1.1.100
   NADPH + H+ + 3-oxo-cis-palm-9-eoyl-[acyl-carrier protein] -> NADP + (R)-3-hydroxy-cis-palm-9-eoyl-[acyl-carrier protein]  (cytosol)

259. 3-oxoacyl-[acyl-carrier-protein] reductase (n-C18:0) (rxn07992), EC 1.1.1.100
   NADPH + H+ + 3-Oxooctadecanoyl-[acyl-carrier protein] -> NADP + R-3-Hydroxyoctadecanoyl-acyl-carrierprotein-  (cytosol)

260. 3-oxoacyl-[acyl-carrier-protein] reductase (n-C18:1) (rxn07993), EC 1.1.1.100
   NADPH + H+ + 3-oxo-cis-vacc-11-enoyl-[acyl-carrier protein] -> NADP + (R)-3-hydroxy-cis-vacc-11-enoyl-[acyl-carrier protein]  (cytosol)

261. 3-oxoacyl-[acyl-carrier-protein] reductase (n-C4:0) (rxn07994), EC 1.1.1.100
   NADPH + H+ + Acetoacetyl-ACP -> NADP + (R)-3-Hydroxyacyl-[acyl-carrier protein]  (cytosol)

262. Arbutin 6-phosphate glucohydrolase (rxn08025), EC 3.2.1.86
   H2O + Arbutin-6P -> D-glucose-6-phosphate + Quinol  (cytosol)

263. Biotin synthase (rxn08180), EC 2.8.1.6
   S-Adenosyl-L-methionine + S + Dethiobiotin -> L-Methionine + H+ + BIOT + 5'-Deoxyadenosine  (cytosol)

264. diacylglycerol kinase (n-C12:0) (rxn08294), EC 2.7.1.107
   ATP + 1,2-Diacyl-sn-glycerol didodecanoyl -> ADP + 1,2-didodecanoyl-sn-glycerol 3-phosphate  (cytosol)

265. diacylglycerol kinase (n-C14:0) (rxn08295), EC 2.7.1.107
   ATP + 1,2-Diacyl-sn-glycerol ditetradecanoyl -> ADP + 1,2-ditetradecanoyl-sn-glycerol 3-phosphate  (cytosol)

266. diacylglycerol kinase (n-C14:1) (rxn08296), EC 2.7.1.107
   ATP + 1,2-Diacyl-sn-glycerol ditetradec-7-enoyl -> ADP + 1,2-ditetradec-7-enoyl-sn-glycerol 3-phosphate  (cytosol)

267. diacylglycerol kinase (n-C16:0) (rxn08297), EC 2.7.1.107
   ATP + 1,2-Diacyl-sn-glycerol dihexadecanoyl -> ADP + 1,2-dihexadecanoyl-sn-glycerol 3-phosphate  (cytosol)

268. diacylglycerol kinase (n-C16:1) (rxn08298), EC 2.7.1.107
   ATP + 1,2-Diacyl-sn-glycerol dihexadec-9-enoyl -> ADP + 1,2-dihexadec-9-enoyl-sn-glycerol 3-phosphate  (cytosol)

269. diacylglycerol kinase (n-C18:0) (rxn08299), EC 2.7.1.107
   ATP + 1,2-Diacyl-sn-glycerol dioctadecanoyl -> ADP + 1,2-dioctadecanoyl-sn-glycerol 3-phosphate  (cytosol)

270. diacylglycerol kinase (n-C18:1) (rxn08300), EC 2.7.1.107
   ATP + 1,2-Diacyl-sn-glycerol dioctadec-11-enoyl -> ADP + 1,2-dioctadec-11-enoyl-sn-glycerol 3-phosphate  (cytosol)

271. enoyl-[acyl-carrier-protein] reductase (NADH) (n-C12:1) (rxn08386), EC 1.3.1.9
   NADH + H+ + trans-3-cis-5-dodecenoyl-[acyl-carrier protein] -> NAD + cis-dodec-5-enoyl-[acyl-carrier protein]  (cytosol)

272. enoyl-[acyl-carrier-protein] reductase (NADH) (n-C14:1) (rxn08390), EC 1.3.1.9
   NADH + H+ + trans-3-cis-7-myristoleoyl-[acyl-carrier protein] -> NAD + Tetradecenoyl-ACP  (cytosol)

273. enoyl-[acyl-carrier-protein] reductase (NADH) (n-C16:1) (rxn08394), EC 1.3.1.9
   NADH + H+ + trans-3-cis-9-palmitoleoyl-[acyl-carrier protein] -> NAD + Hexadecenoyl-ACP  (cytosol)

274. enoyl-[acyl-carrier-protein] reductase (NADH) (n-C18:0) (rxn08396), EC 1.3.1.9
   NADH + H+ + trans-octadec-2-enoyl-[acyl-carrier protein] -> NAD + Octadecanoyl-ACP  (cytosol)

275. enoyl-[acyl-carrier-protein] reductase (NADH) (n-C18:1) (rxn08398), EC 1.3.1.9
   NADH + H+ + trans-3-cis-11-vacceoyl-[acyl-carrier protein] -> NAD + Octadecenoyl-ACP  (cytosol)

276. fatty-acid-CoA ligase (decanoate transport via vectoral Co-A coupling) (rxn08448), EC 6.2.1.3
   ATP + CoA + H+ + Decanoate -> PPi + AMP + Decanoyl-CoA  (cytosol)

277. fatty-acid-CoA ligase (dodecanoate transport via vectoral Co-A coupling) (rxn08449), EC 6.2.1.3
   ATP + CoA + H+ + ddca -> PPi + AMP + Lauroyl-CoA  (cytosol)

278. fatty-acid-CoA ligase (tetradecenoate transport via vectoral Co-A coupling) (rxn08451), EC 6.2.1.3
   ATP + CoA + H+ + tetradecenoate -> PPi + AMP + Tetradecenoyl-CoA  (cytosol)

279. fatty-acid-CoA ligase (hexadecenoate transport via vectoral Co-A coupling) (rxn08453), EC 6.2.1.3
   ATP + CoA + H+ + hexadecenoate -> PPi + AMP + Hexadecenoyl-CoA  (cytosol)

280. fatty-acid-CoA ligase (octadecanoate transport via vectoral Co-A coupling) (rxn08454), EC 6.2.1.3
   ATP + CoA + H+ + ocdca -> PPi + AMP + strcoa  (cytosol)

281. fatty-acid-CoA ligase (octadecenoate transport via vectoral Co-A coupling) (rxn08455), EC 6.2.1.3
   ATP + CoA + H+ + octadecenoate -> PPi + AMP + Octadecenoyl-CoA  (cytosol)

282. fatty-acid-CoA ligase (hexanoate transport via vectoral Co-A coupling) (rxn08456), EC 6.2.1.3
   ATP + CoA + H+ + Hexanoate -> PPi + AMP + Hexanoyl-CoA  (cytosol)

283. fatty-acid-CoA ligase (octanoate transport via vectoral Co-A coupling) (rxn08457), EC 6.2.1.3
   ATP + CoA + H+ + octanoate -> PPi + AMP + Octanoyl-CoA  (cytosol)

284. Glycerophosphodiester phosphodiesterase (Glycerophosphoserine) (rxn08668), EC 3.1.4.46
   H2O + Glycerophosphoserine -> L-Serine + Glycerol-3-phosphate  (cytosol)

285. Glycerophosphodiester phosphodiesterase (Glycerophosphoglycerol) (rxn08669), EC 3.1.4.46
   H2O + Glycerophosphoglycerol -> Glycerol-3-phosphate + Glycerol  (cytosol)

286. Lysyl-tRNA synthetase (rxn08857), EC 6.1.1.6
   ATP + L-Lysine + H+ + tRNA(Lys) -> PPi + AMP + L-Lysine-tRNA (Lys)  (cytosol)

287. murein L,D-carboxypeptidase (murein5px4p) (periplasm) (rxn08926), EC 3.4.17.13
   H2O + two disacharide linked murein units, pentapeptide crosslinked tetrapeptide (A2pm->D-ala) (middle of chain) <-> Ala-Ala + two disacharide linked murein units, tripeptide crosslinked tetrapeptide (A2pm->D-ala) (middle of chain)  (cytosol)

288. murein L,D-carboxypeptidase (murein5p5p) (periplasm) (rxn08928), EC 3.4.17.13
   H2O + two linked disacharide pentapeptide murein units (uncrosslinked, middle of chain) <-> Ala-Ala + two linked disacharide pentapeptide and tripeptide murein units (uncrosslinked, middle of chain)  (cytosol)

289. 5'-nucleotidase (dIMP) (rxn09010), EC 3.1.3.5
   H2O + dIMP -> Phosphate + H+ + Deoxyinosine  (cytosol)

290. Nucleoside triphosphate tripolyhydrolase (rxn09016), EC 3.1.5.1
   H2O + GTP -> H+ + Guanosine + Triphosphate  (cytosol)

291. polyphosphate kinase (rxn09176), EC 2.7.4.1
   ATP + Phosphate + H+ <-> ADP + PPi  (cytosol)

292. UDP-N-acetyl-D-glucosamine pyrophosphohydrolase (periplasm) (rxn09341), EC 3.6.1.45
   H2O + UDP-N-acetylglucosamine -> UMP + N-Acetyl-D-glucosamine1-phosphate  (cytosol)

293. UDPgalactose pyrophosphohydrolase (rxn09348), EC 3.6.1.45
   H2O + UDP-galactose -> UMP + D-Galactose 1-phosphate  (cytosol)

294. UDP-D-glucuronate pyrophosphohydrolase (periplasm) (rxn09355), EC 3.6.1.45
   H2O + UDPglucuronate -> UMP + D-Glucuronate 1-phosphate  (cytosol)

295. L-sorbitol dehydrogenase (L-sorbose-producing) (rxn09395), EC 1.1.1.14
   NADH + H+ + L-Sorbose -> NAD + D-Gulitol  (cytosol)

296. 1,4-alpha-glucan branching enzyme (rxn09399), EC 2.4.1.18
   Amylose <-> Glycogen  (cytosol)

297. cpd00155 phosphorylase (rxn05740), EC 2.4.1.1
   Phosphate + H+ + Glycogen <-> Glucose-1-phosphate + glycogen(n-1)  (cytosol)

298. glycogen phosphorylase (rxn10363), EC 2.4.1.1
   Phosphate + H+ + branching glycogen <-> Glucose-1-phosphate + glycogen(n-1)branch  (cytosol)

299. glycogen synthase (ADPGlc) (rxn08615), EC 2.4.1.21
   ADPglucose + glycogen(n-1) <-> ADP + Glycogen  (cytosol)

300. 1,4-alpha-glucan branching enzyme (glycogen -> bglycogen) (rxn08605), EC 2.4.1.18
   Glycogen <-> branching glycogen  (cytosol)

301. glycogen synthase (UDPGlc) (rxn09398), EC 2.4.1.11
   UDP-glucose + glycogen(n-1) <-> UDP + Glycogen  (cytosol)

302. glutamate-5-semialdehyde dehydrogenase (rxn09412), EC 1.2.1.41
   NADH + L-Glutamyl 5-phosphate <-> NAD + Phosphate + L-Glutamate5-semialdehyde  (cytosol)

303. fatty-acid--CoA ligase (n-C26:0), peroxisomal (rxn09445), EC 6.2.1.3
   ATP + CoA + H+ + hexacosanoate -> PPi + AMP + Hexacosanoyl-CoA  (cytosol)

304. fatty-acid--CoA ligase (n-C24:0), peroxisomal (rxn09446), EC 6.2.1.3
   ATP + CoA + H+ + tetracosanoate -> PPi + AMP + Lignoceroyl-CoA  (cytosol)

305. fatty-acid--CoA ligase (octadecynoate) (rxn09447), EC 6.2.1.3
   ATP + CoA + H+ + octadecynoate -> PPi + AMP + Octadecynoyl-CoA  (cytosol)

306. biotin synthase (rxn09531), EC 2.8.1.6
   S + Dethiobiotin -> 2 H+ + BIOT  (cytosol)

307. 4-amino-5-hydroxymethyl-2-methylpyrimidine synthetase (rxn09633)
   AIR -> Phosphate + Glycolaldehyde + Toxopyrimidine  (cytosol)

308. cytosine 5-methyltransferase (rxn09888), EC 2.1.1.37
   S-Adenosyl-L-methionine + Cytosine -> S-Adenosyl-homocysteine + H+ + 5-Methylcytosine  (cytosol)

309. dihydroxy-acid dehydratase (2,3-dihydroxy-3-methylpentanoate) (rxn09889), EC 4.2.1.9
   2,3-Dihydroxy-3-methylvalerate -> H2O + (R)-2-Oxo-3-methylpentanoate  (cytosol)

310. alpha-amylase (rxn09952), EC 3.2.1.1
   Starch <-> Dextrin  (cytosol)

311. alpha-N-arabinofuranosidase (rxn09988), EC 3.2.1.55
   2 H2O + Arabinan <-> 3 L-Arabinose  (cytosol)

312. 3-phytase (rxn09991), EC 3.1.3.8
   H2O + Phytate -> Phosphate + H+ + Inositol 1,3,4,5,6-pentakisphosphate  (cytosol)

313. Salicin 6-phosphate glucohydrolase (rxn09992), EC 3.2.1.86
   H2O + Salicin-6P -> D-glucose-6-phosphate + Saligenin  (cytosol)

314. xylan 1,4-beta-xylosidase (rxn09995), EC 3.2.1.37
   H2O + 1,4-beta-D-Xylan <-> Xylose  (cytosol)

315. fatty-acid--CoA ligase (Iso-C16:1) (rxn10019), EC 6.2.1.3
   ATP + CoA + Fatty acid (Iso-C16:1) -> PPi + AMP + Iso-C16:1 CoA  (cytosol)

316. fatty-acid--CoA ligase (anteiso-C17:1) (rxn10020), EC 6.2.1.3
   ATP + CoA + Fatty acid (Anteiso-C17:1) -> PPi + AMP + Anteiso-C17:1 CoA  (cytosol)

317. fatty-acid--CoA ligase (Iso-C17:1) (rxn10021), EC 6.2.1.3
   ATP + CoA + Fatty acid (Iso-C17:1) -> PPi + AMP + Iso-C17:1 CoA  (cytosol)

318. dCMP deaminase (CMP) (rxn10054), EC 3.5.4.12
   H2O + CMP + H+ -> NH3 + UMP  (cytosol)

319. NAD kinase (GTP) (rxn10056), EC 2.7.1.23
   NAD + GTP -> NADP + GDP  (cytosol)

320. NAD kinase (dGTP) (rxn10058), EC 2.7.1.23
   NAD + dGTP -> NADP + dGDP  (cytosol)

321. NAD kinase (dTTP) (rxn10060), EC 2.7.1.23
   NAD + TTP -> NADP + dTDP  (cytosol)

322. cob(I)alamin adenosyltransferase (rxn10091), EC 2.5.1.17
   H2O + ATP + Cbl <-> Phosphate + PPi + Calomide  (cytosol)

323. CDP-glycerol:poly(glycerophosphate) glycerophosphotransferase (rxn10192), EC 2.7.8.12
   45 CDPglycerol + N-Acetyl-beta-D-mannosaminyl-1,4-N-acetyl-D- glucosaminyldiphosphoundecaprenol -> 45 CMP + Prenol-45n teichoic acid  (cytosol)

324. isoheptadecanoyl-Diacylglycerol kinase (rxn10253), EC 2.7.1.107
   ATP + 1,2-Diisoheptadecanoyl-sn-glycerol -> ADP + 1,2-diisoheptadecanoyl-sn-glycerol 3-phosphate  (cytosol)

325. anteisoheptadecanoyl-Diacylglycerol kinase (rxn10254), EC 2.7.1.107
   ATP + 1,2-Dianteisoheptadecanoyl-sn-glycerol -> ADP + 1,2-dianteisoheptadecanoyl-sn-glycerol 3-phosphate  (cytosol)

326. isotetradecanoyl-Diacylglycerol kinase (rxn10255), EC 2.7.1.107
   ATP + 1,2-Diisotetradecanoyl-sn-glycerol -> ADP + 1,2-diisotetradecanoyl-sn-glycerol 3-phosphate  (cytosol)

327. isopentadecanoyl-Diacylglycerol kinase (rxn10256), EC 2.7.1.107
   ATP + 1,2-Diisopentadecanoyl-sn-glycerol -> ADP + 1,2-diisopentadecanoyl-sn-glycerol 3-phosphate  (cytosol)

328. anteisopentadecanoyl-Diacylglycerol kinase (rxn10257), EC 2.7.1.107
   ATP + 1,2-Dianteisopentadecanoyl-sn-glycerol -> ADP + 1,2-dianteisopentadecanoyl-sn-glycerol 3-phosphate  (cytosol)

329. isohexadecanoyl-Diacylglycerol kinase (rxn10258), EC 2.7.1.107
   ATP + 1,2-Diisohexadecanoyl-sn-glycerol -> ADP + 1,2-diisohexadecanoyl-sn-glycerol 3-phosphate  (cytosol)

330. palmitoyl-lipoteichoic acid synthesis (n=24), linked, unsubstituted (rxn10289), EC 2.7.8.12
   24 CDPglycerol + Diglucosyl-1,2 dipalmitoylglycerol -> 24 CMP + Palmitoyllipoteichoic acid (n=24), linked, unsubstituted  (cytosol)

331. myristoyl-lipoteichoic acid synthesis (n=24), linked, unsubstituted (rxn10290), EC 2.7.8.12
   24 CDPglycerol + Diglucosyl-1,2 dimyristoylglycerol -> 24 CMP + Myristoyllipoteichoic acid (n=24), linked, unsubstituted  (cytosol)

332. stearoyl-lipoteichoic acid synthesis (n=24), linked, unsubstituted (rxn10291), EC 2.7.8.12
   24 CDPglycerol + Diglucosyl-1,2 distearoylglycerol -> 24 CMP + Stearoyllipoteichoic acid (n=24), linked, unsubstituted  (cytosol)

333. isoheptadecanoyl-lipoteichoic acid synthesis (n=24), linked, unsubstituted (rxn10292), EC 2.7.8.12
   24 CDPglycerol + Diglucosyl-1,2 diisoheptadecanoylglycerol -> 24 CMP + Isoheptadecanoyllipoteichoic acid (n=24), linked, unsubstituted  (cytosol)

334. anteisoheptadecanoyl-lipoteichoic acid synthesis (n=24), linked, unsubstituted (rxn10293), EC 2.7.8.12
   24 CDPglycerol + Diglucosyl-1,2 dianteisoheptadecanoylglycerol -> 24 CMP + Anteisoheptadecanoyllipoteichoic acid (n=24), linked, unsubstituted  (cytosol)

335. isotetradecanoyl-lipoteichoic acid synthesis (n=24), linked, unsubstituted (rxn10294), EC 2.7.8.12
   24 CDPglycerol + Diglucosyl-1,2 diisotetradecanoylglycerol -> 24 CMP + Isotetradecanoyllipoteichoic acid (n=24), linked, unsubstituted  (cytosol)

336. isopentadecanoyl-lipoteichoic acid synthesis (n=24), linked, unsubstituted (rxn10295), EC 2.7.8.12
   24 CDPglycerol + Diglucosyl-1,2 diisopentadecanoylglycerol -> 24 CMP + Isopentadecanoyllipoteichoic acid (n=24), linked, unsubstituted  (cytosol)

337. anteisopentadecanoyl-lipoteichoic acid synthesis (n=24), linked, unsubstituted (rxn10296), EC 2.7.8.12
   24 CDPglycerol + Diglucosyl-1,2 dianteisopentadecanoylglycerol -> 24 CMP + Anteisopentadecanoyllipoteichoic acid (n=24), linked, unsubstituted  (cytosol)

338. isohexadecanoyl-lipoteichoic acid synthesis (n=24), linked, unsubstituted (rxn10297), EC 2.7.8.12
   24 CDPglycerol + Diglucosyl-1,2 diisohexadecanoylglycerol -> 24 CMP + Isohexadecanoyllipoteichoic acid (n=24), linked, unsubstituted  (cytosol)

339. fatty-acid--CoA ligase (Iso-C14:0) (rxn10404), EC 6.2.1.3
   ATP + CoA + H+ + fa1 -> PPi + AMP + Iso-C14:0 CoA  (cytosol)

340. fatty-acid--CoA ligase (anteiso-C15:0) (rxn10405), EC 6.2.1.3
   ATP + CoA + H+ + fa4 -> PPi + AMP + Anteiso-C15:0 CoA  (cytosol)

341. fatty-acid--CoA ligase (Iso-C15:0) (rxn10406), EC 6.2.1.3
   ATP + CoA + H+ + fa3 -> PPi + AMP + Iso-C15:0 CoA  (cytosol)

342. fatty-acid--CoA ligase (Iso-C16:0) (rxn10407), EC 6.2.1.3
   ATP + CoA + H+ + fa6 -> PPi + AMP + Iso-C16:0 CoA  (cytosol)

343. fatty-acid--CoA ligase (anteiso-C17:0) (rxn10408), EC 6.2.1.3
   ATP + CoA + H+ + fa12 -> PPi + AMP + Anteiso-C17:0 CoA  (cytosol)

344. fatty-acid--CoA ligase (Iso-C17:0) (rxn10409), EC 6.2.1.3
   ATP + CoA + H+ + fa11 -> PPi + AMP + Iso-C17:0 CoA  (cytosol)

345. S-Adenosyl-L-methionine:tRNA (guanine-N1-)-methyltransferase (rxn11548), EC 2.1.1.31
   S-Adenosyl-L-methionine + tRNA guanine -> S-Adenosyl-homocysteine + H+ + tRNA containing N1-methylguanine  (cytosol)

346. S-Adenosyl-L-methionine:tRNA (guanine-N7-)-methyltransferase (rxn11550), EC 2.1.1.33
   S-Adenosyl-L-methionine + tRNA guanine -> S-Adenosyl-homocysteine + tRNA containing N7-methylguanine  (cytosol)

347. rxn11599, EC 3.5.2.6
   H2O + Penicillin G -> H+ + Benzylpenicilloic acid  (cytosol)

348. ferrochelatase (rxn12218)
   Fe2+ + Protoporphyrin <-> Heme + 2 H+  (cytosol)

349. adenine phosphoribosyltransferase (rxn12778), EC 2.4.2.7
   PPi + AICAR <-> PRPP + C04051  (cytosol)

350. 3-Hydroxybutyryl-CoA-hydratase (rxn13420)
   H2O + Crotonyl-CoA <-> 3-Hydroxybutyryl-CoA  (cytosol)

351. 3-Hydroxybutyryl-CoA-reductase (rxn13421)
   NAD + 3-Hydroxybutyryl-CoA <-> NADH + H+ + Acetoacetyl-CoA  (cytosol)

352. ferredoxin-NADP reductase (rxn13705), EC 1.18.1.2
   NADP + H+ + ferrodoxin (reduced form 4:2) <-> NADPH + ferrodoxin (oxidized form 4:2)  (cytosol)

353. proline oxidase (rxn13741), EC 1.5.1.2
   L-Proline + Ubiquinone-8 -> H+ + 1-Pyrroline-5-carboxylate + Ubiquinol-8  (cytosol)

354. Peptidoglycan subunit synthesis (rxn13936)
   2 Undecaprenyl-diphospho-N-acetylmuramoyl--N-acetylglucosamine-L-ala-D-glu-meso-2-6-diaminopimeloyl-D-ala-D-ala -> 2 H+ + 2 Bactoprenyl diphosphate + two linked disacharide pentapeptide murein units (uncrosslinked, middle of chain)  (cytosol)

355. ATP:N-acetyl-D-hexosamine 1-phosphotransferase (rxn14093), EC 2.7.1.162
   ATP + N-Acetyl-D-hexosamine <-> ADP + N-Acetyl-alpha-D-hexosamine 1-phosphate  (cytosol)

356. [enzyme]-S-sulfanylcysteine:tRNA-uridine sulfurtransferase(ATP-hydrolysing) (rxn14132), EC 2.8.1.4
   ATP + tRNA uridine + C15812 <-> PPi + AMP + C15811 + tRNA containing s2U  (cytosol)

357. ATP:[protein]-L-tyrosine O-phosphotransferase (receptor-type) (rxn06181), EC 2.7.10.1, 2.7.10.2, 2.7.12.1, 2.7.12.2
   ATP + Protein tyrosine -> ADP + Protein tyrosine phosphate  (cytosol)

358. Protein-tyrosine-phosphate phosphohydrolase (rxn06182), EC 3.1.3.48
   H2O + Protein tyrosine phosphate -> Phosphate + H+ + Protein tyrosine  (cytosol)

359. Alditol:NAD+ 1-oxidoreductase (rxn06252), EC 1.1.1.21
   NADH + H+ + Aldose -> NAD + Alditol  (cytosol)

360. Alditol:NADP+ 1-oxidoreductase (rxn06253), EC 1.1.1.21
   NADP + Alditol <-> NADPH + H+ + Aldose  (cytosol)

361. Dolichyl-phosphate-D-mannose:protein O-D-mannosyltransferase (rxn06575), EC 2.4.1.109
   Dolichyl phosphate + O-D-Mannosylprotein -> H+ + Protein + Dolichyl phosphate D-mannose  (cytosol)

362. Dolichyl-phosphate-D-mannose:protein O-D-mannosyltransferase (rxn11590), EC 2.4.1.109
   Protein serine + Dolichyl phosphate D-mannose <-> Dolichyl phosphate + O-D-Mannosylprotein  (cytosol)